Phenylalanine, tyrosine and tryptophan biosynthesis in Saccharomyces cerevisiae S288C
Subsystem of The Consensus Genome-Scale Metabolic Model of Yeast (hongzhonglu/digital_cell_course), a genome-scale metabolic model of Saccharomyces cerevisiae S288C. It holds 21 reactions and 14 genes.

- D-erythrose 4-phosphate + H2O + phosphoenolpyruvate → 7-phospho-2-dehydro-3-deoxy-D-arabino-heptonic acid + phosphate in the mitochondrion. 2-deoxy-D-arabino-heptulosonate 7-phosphate synthetase (EC 2.5.1.54), encoded by ARO3 or ARO4.
- D-erythrose 4-phosphate + H2O + phosphoenolpyruvate → 7-phospho-2-dehydro-3-deoxy-D-arabino-heptonic acid + phosphate in the cytoplasm. 3-deoxy-D-arabino-heptulosonate 7-phosphate synthetase (EC 2.5.1.54), encoded by ARO4 or ARO3. PMID 2880280.
- 7-phospho-2-dehydro-3-deoxy-D-arabino-heptonic acid → 3-dehydroquinate + phosphate in the cytoplasm. 3-dehydroquinate synthase (EC 1.1.1.25, 2.5.1.19, 2.7.1.71, 4.2.1.10, 4.2.3.4), encoded by ARO1. PMID 6355828.
- 3-dehydroquinate → 3-dehydroshikimate + H2O in the cytoplasm. 3-dehydroquinate dehydratase (EC 1.1.1.25, 2.5.1.19, 2.7.1.71, 4.2.1.10, 4.2.3.4), encoded by ARO1.
- 3-dehydroshikimate + H+ + NADPH → NADP(+) + shikimate in the cytoplasm. shikimate dehydrogenase (EC 1.1.1.25, 2.5.1.19, 2.7.1.71, 4.2.1.10, 4.2.3.4), encoded by ARO1. PMID 6355828.
- NADP(+) + prephenate → 3-(4-hydroxyphenyl)pyruvate + carbon dioxide + NADPH in the cytoplasm. prephenate dehydrogenase (NADP) (EC 1.3.1.13), encoded by TYR1. PMID 2697638.
- 3-(4-hydroxyphenyl)pyruvate + L-alanine ⇌ L-tyrosine + pyruvate in the cytoplasm. tyrosine transaminase (EC 2.6.1.57, 2.6.1.7), encoded by ARO9. PMID 9491082, 9491083.
- L-phenylalanine + pyruvate ⇌ keto-phenylpyruvate + L-alanine in the cytoplasm. phenylalanine transaminase (EC 2.6.1.58, 2.6.1.7), encoded by ARO9. PMID 9491082, 9491083. MetaNetX ID curated (PR #220) | KEGG ID curated (PR #220)
- 2-oxoglutarate + L-phenylalanine ⇌ keto-phenylpyruvate + L-glutamate in the cytoplasm. phenylalanine transaminase (EC 2.6.1.39, 2.6.1.57), encoded by ARO8. PMID 9491082, 9491083. MetaNetX ID curated (PR #220)
- keto-phenylpyruvate + L-tryptophan → indole-3-pyruvate + L-phenylalanine in the cytoplasm. tryptophan transaminase (EC 2.6.1.57, 2.6.1.7), encoded by ARO9. PMID 9491082, 9491083.
- ATP + shikimate → 3-phosphoshikimic acid + ADP + H+ in the cytoplasm. shikimate kinase (EC 1.1.1.25, 2.5.1.19, 2.7.1.71, 4.2.1.10, 4.2.3.4), encoded by ARO1. PMID 6355828.
- 3-phosphoshikimic acid + phosphoenolpyruvate → 5-O-(1-carboxyvinyl)-3-phosphoshikimic acid + phosphate in the cytoplasm. 3-phosphoshikimate 1-carboxyvinyltransferase (EC 1.1.1.25, 2.5.1.19, 2.7.1.71, 4.2.1.10, 4.2.3.4), encoded by ARO1. PMID 6355828.
- 5-O-(1-carboxyvinyl)-3-phosphoshikimic acid → chorismate + phosphate in the cytoplasm. chorismate synthase (EC 4.2.3.5), encoded by ARO2. PMID 8971708.
- chorismate + L-glutamine → anthranilate + H+ + L-glutamate + pyruvate in the cytoplasm. anthranilate synthase (EC 4.1.3.27), encoded by TRP2 and TRP3. PMID 8001582.
- anthranilate + PRPP → diphosphate + N-(5-phospho-beta-D-ribosyl)anthranilate in the cytoplasm. anthranilate phosphoribosyltransferase (EC 2.4.2.18), encoded by TRP4.
- N-(5-phospho-beta-D-ribosyl)anthranilate → 1-(2-carboxyphenylamino)-1-deoxy-D-ribulose 5-phosphate in the cytoplasm. phosphoribosylanthranilate isomerase (EC 5.3.1.24), encoded by TRP1. PMID 348687.
- 1-(2-carboxyphenylamino)-1-deoxy-D-ribulose 5-phosphate + H+ → 1-C-(indol-3-yl)glycerol 3-phosphate + carbon dioxide + H2O in the cytoplasm. indole-3-glycerol-phosphate synthase (EC 4.1.1.48, 4.1.3.27), encoded by TRP3. PMID 6323449.
- 1-C-(indol-3-yl)glycerol 3-phosphate + L-serine → glyceraldehyde 3-phosphate + H2O + L-tryptophan in the cytoplasm. tryptophan synthase (indoleglycerol phosphate) (EC 4.2.1.20), encoded by TRP5. PMID 6342605.
- 2-oxoglutarate + L-tryptophan → indole-3-pyruvate + L-glutamate in the cytoplasm. tryptophan transaminase (EC 2.6.1.39, 2.6.1.57), encoded by ARO8. PMID 9491082, 9491083.
- chorismate → prephenate in the cytoplasm. chorismate mutase (EC 5.4.99.5), encoded by ARO7. PMID 3027508.
- H+ + prephenate → carbon dioxide + H2O + keto-phenylpyruvate in the cytoplasm. prephenate dehydratase (EC 4.2.1.51), encoded by PHA2. PMID 7502583. MetaNetX ID curated (PR #220)